Methane metabolism in Bacillus sp. JS
Subsystem of Path2Models BMID000000142568, a genome-scale metabolic model of Bacillus sp. JS. It holds 30 reactions and 42 genes.
The model assigns no subsystems; reactions are grouped by the KEGG pathway of their KEGG reaction, so a group may be only a fragment of its pathway. Arrows are two-way because the pipeline did not curate directions.

- D-fructofuranose 1,6-bisphosphate(4-) <-> D-glyceraldehyde 3-phosphate + glycerone phosphate in the intracellular. D-fructose-1,6-bisphosphate D-glyceraldehyde-3-phosphate-lyase (glycerone-phosphate-forming) (EC 4.1.2.13), encoded by MY9_3795. KEGG R01068, R01070.
- H(+) + D-fructofuranose 1,6-bisphosphate(4-) + ADP <-> ATP + beta-D-fructofuranose 6-phosphate(2-) in the intracellular. ATP:D-fructose-6-phosphate 1-phosphotransferase (EC 2.7.1.11), encoded by MY9_2912 or MY9_3792 or MY9_4150. KEGG R00756, R04779.
- H2O + D-fructofuranose 1,6-bisphosphate(4-) <-> beta-D-fructofuranose 6-phosphate(2-) + phosphate in the intracellular. D-Fructose-1,6-bisphosphate 1-phosphohydrolase (EC 3.1.3.11), encoded by MY9_3792 or MY9_4150 or MY9_2912. KEGG R00762, R04780.
- beta-D-fructofuranose 6-phosphate(2-) <-> D-arabino-hex-3-ulose 6-phosphate(2-) in the intracellular. D-arabino-hex-3-ulose-6-phosphate isomerase (EC 5.3.1.27), encoded by MY9_0360. KEGG R05339, R09780.
- D-ribulose 5-phosphate(2-) + formaldehyde <-> D-arabino-hex-3-ulose 6-phosphate(2-) in the intracellular. D-arabino-hex-3-ulose-6-phosphate formaldehyde-lyase (D-ribulose-5-phosphate-forming) (EC 4.1.2.-, 4.1.2.43), encoded by MY9_0361. KEGG R05338.
- 2-oxoglutarate + O-phospho-L-serine <-> 3-phospho-hydroxypyruvate + L-glutamate in the intracellular. 3-Phosphoserine:2-oxoglutarate aminotransferase (EC 2.6.1.52), encoded by MY9_1100. KEGG R04173.
- H(+) + NADH(2-) + 3-phospho-hydroxypyruvate <-> 3-phospho-D-glycerate + NAD(+) in the intracellular. 3-Phospho-D-glycerate:NAD+ 2-oxidoreductase (EC 1.1.1.95), encoded by MY9_2025 or MY9_2319. KEGG R01513.
- 3-phospho-D-glycerate <-> 2-phospho-D-glycerate in the intracellular. 2-Phospho-D-glycerate 2,3-phosphomutase (EC 5.4.2.1, 5.4.2.4), encoded by MY9_1444 or MY9_3434. KEGG R01518.
- H2O + phosphoenolpyruvate <-> 2-phospho-D-glycerate in the intracellular. 2-phospho-D-glycerate hydro-lyase (phosphoenolpyruvate-forming) (EC 4.2.1.11), encoded by MY9_3433. KEGG R00658.
- H(+) + NADH(2-) + oxaloacetate <-> NAD(+) + (S)-malate in the intracellular. (S)-malate:NAD+ oxidoreductase (EC 1.1.1.299, 1.1.1.37, 1.1.1.38), encoded by MY9_2904. KEGG R00342.
- H2O + formaldehyde + NAD(+) <-> 2 H(+) + NADH(2-) + formate in the intracellular. Formaldehyde:NAD+ oxidoreductase (EC 1.2.1.22, 1.2.1.24, 1.2.1.3, 1.2.1.32, 1.2.1.46, 1.5.1.12), encoded by MY9_4159. KEGG R00604.
- formate + NAD(+) <-> NADH(2-) + CO(2) in the intracellular. Formate:NAD+ oxidoreductase (EC 1.2.1.2), encoded by MY9_1328. KEGG R00519.
- CO(2) + reduced ferredoxin <-> oxidized ferredoxin + H2O + carbon monoxide(1+) in the intracellular. carbon-monoxide,water:ferredoxin oxidoreductase (EC 1.2.7.4), encoded by MY9_2636 or MY9_3280. KEGG R07157.
- H(+) + acetyl-CoA(4-) + 5,6,7,8-tetrahydromethanopterin(3-) <-> CoA + 5-methyl-5,6,7,8-tetrahydromethanopterin + carbon monoxide(1+) in the intracellular. carbon monoxide dehydrogenase/acetyl-CoA synthase (CODH/ACS) (EC 1.2.7.4, 1.2.99.2, 2.1.1.245, 2.3.1.-, 2.3.1.169), encoded by MY9_2636 or MY9_3280. KEGG R09096.
- H(+) + CO(2) + reduced ferredoxin + acetyl-CoA(4-) <-> CoA + oxidized ferredoxin + pyruvate in the intracellular. pyruvate:ferredoxin 2-oxidoreductase (CoA-acetylating) (EC 1.2.7.-, 1.2.7.1), encoded by MY9_0897 or MY9_0898 or MY9_0899 or MY9_0900 or MY9_1597 or MY9_1598 or MY9_1599 or MY9_1600 or MY9_2424. KEGG R01196.
- H2O + pyruvate + ATP <-> 2 H(+) + AMP + phosphoenolpyruvate + phosphate in the intracellular. ATP:pyruvate,water phosphotransferase (EC 2.7.9.2), encoded by MY9_2057 or MY9_3564 or MY9_2911. KEGG R00199.
- (2R)-2-O-phosphonato-3-sulfonatolactate(4-) <-> phosphoenolpyruvate + HSO(3)(-) in the intracellular. (2R)-O-phospho-3-sulfolactate sulfo-lyase (EC 4.4.1.19), encoded by MY9_1193. KEGG R07476.
- H(+) + oxaloacetate + phosphate <-> CO(2) + H2O + phosphoenolpyruvate in the intracellular. phosphate:oxaloacetate carboxy-lyase (adding phosphate;phosphoenolpyruvate-forming) (EC 4.1.1.31), encoded by MY9_3059. KEGG R00345.
- formate + NADP(+) <-> CO(2) + NADPH in the intracellular. formate:NADP+ oxidoreductase (EC 1.2.1.2, 1.2.1.43), encoded by MY9_1328. KEGG R00134.
- H(+) + NADH(2-) + S-formylglutathionate(1-) <-> S-(hydroxymethyl)glutathione(1-) + NAD(+) in the intracellular. S-(hydroxymethyl)glutathione dehydrogenase (EC 1.-.-.-, 1.1.1.284), encoded by MY9_2680. KEGG R06983.
- H(+) + NADH(2-) + formaldehyde <-> methanol + NAD(+) in the intracellular. methanol:NAD+ oxidoreductase (EC 1.1.1.244), encoded by MY9_0973 or MY9_3976 or MY9_4023. KEGG R00605.
- hydrogen peroxide + formaldehyde <-> methanol + dioxygen in the intracellular. Methanol:oxygen oxidereductase (EC 1.1.3.13), encoded by MY9_0973 or MY9_3976 or MY9_4023. KEGG R00608.
- 2 H(+) + 2 ferrocytochrome c + formaldehyde <-> methanol + 2 ferricytochrome c in the intracellular. methanol:ferricytochrome-c oxidoreductase (EC 1.1.2.7), encoded by MY9_0973 or MY9_3976 or MY9_4023. KEGG R01146.
- CoA + acetyl phosphate(2-) <-> acetyl-CoA(4-) + phosphate in the intracellular. acetyl-CoA:phosphate acetyltransferase (EC 2.3.1.8), encoded by MY9_3856. KEGG R00230.
- diphosphate(3-) + AMP + acetyl-CoA(4-) <-> CoA + acetate + ATP in the intracellular. Acetate:CoA ligase (AMP-forming) (EC 6.2.1.1), encoded by MY9_2956 or MY9_2971. KEGG R00235.
- acetyl phosphate(2-) + ADP <-> acetate + ATP in the intracellular. ATP:acetate phosphotransferase (EC 2.7.2.1, 2.7.2.15), encoded by MY9_2945. KEGG R00315.
- (2R)-2-O-phosphonato-3-sulfonatolactate(4-) + H2O <-> (R)-3-sulfolactate + phosphate in the intracellular. (R)-2-phospho-3-sulfolactate phosphohydrolase (EC 3.1.3.71), encoded by MY9_1192. KEGG R05789.
- (6R)-5,10-methylenetetrahydrofolate + H2O + glycine <-> L-serine + (6S)-5,6,7,8-tetrahydrofolate in the intracellular. 5,10-Methylenetetrahydrofolate:glycine hydroxymethyltransferase (EC 2.1.2.1), encoded by MY9_3771 or MY9_2479. KEGG R00945.
- H2O + glycine + 5,10-methylenetetrahydromethanopterin(3-) <-> L-serine + 5,6,7,8-tetrahydromethanopterin(3-) in the intracellular. 5,10-methylenetetrahydromethanopterin:glycine hydroxymethyltransferase (EC 2.1.2.-, 2.1.2.1), encoded by MY9_3771. KEGG R09099.
- L-serine + glyoxylate <-> glycine + 3-hydroxypyruvate in the intracellular. L-Serine:glyoxylate aminotransferase (EC 2.6.1.45), encoded by MY9_3771. KEGG R00588.

Genes: MY9_3795, MY9_3433, MY9_1444, MY9_3434, MY9_2912, MY9_3792, MY9_4150, MY9_2956, MY9_2971, MY9_2904, MY9_0361, MY9_0360, MY9_2025, MY9_2319, MY9_1100, MY9_3771, MY9_2479, MY9_3856, MY9_2945, MY9_2057, MY9_3564, MY9_2911, MY9_4159, MY9_1328, MY9_2636, MY9_3280, MY9_2680, MY9_1193, MY9_1192, MY9_0973, MY9_3976, MY9_4023, MY9_0897, MY9_0898, MY9_0899, MY9_0900, MY9_1597, MY9_1598, MY9_1599, MY9_1600, MY9_2424, MY9_3059